MGYG000313469.gff (ParkinsonLab/ChickenGIT_modeling): UTP and CTP dephosphorylation II
Organism: an organism or community that the file does not name
3 reactions and 8 genes.

- H2O + ATP => ADP + Phosphate + H+ in the cytosol. ATP phosphohydrolase (protein-secreting) (EC 7.1.2.2, 3.6.3.14), encoded by (MGYG000313469_64_4379_3015 and (MGYG000313469_64_6754_5336 or MGYG000313469_7_24129_22396)) or MGYG000313469_11_12878_12135 or MGYG000313469_73_9722_11167 or MGYG000313469_83_4839_6290 or MGYG000313469_86_4358_5500.
- ATP + NH3 + UTP => ADP + Phosphate + 2 H+ + CTP in the cytosol. UTP:ammonia ligase(ADP-forming) (EC 6.3.4.2), encoded by MGYG000313469_36_19327_17729.
- H2O + ATP + L-Glutamine + UTP => ADP + Phosphate + 2 H+ + L-Glutamate + CTP in the cytosol. UTP:L-glutamine amido-ligase (ADP-forming) (EC 6.3.4.2), encoded by MGYG000313469_36_19327_17729.